A KEGG organism pathway
Organism: Streptococcus agalactiae NGBS061 (Prokaryotes > Bacteria > Bacilli > Streptococcus)
The steps and any description are KEGG's general ones. This genome's genes are matched to them by orthology.

Reactions:
L-Aspartate => 4-Phospho-L-aspartate. ATP + L-Aspartate <=> ADP + 4-Phospho-L-aspartate (R00480, EC 2.7.2.4). Catalysed by aspartate kinase: EN72_02060.

Other genes on the map:
EN72_05875: aspartate-semialdehyde dehydrogenase [K00133; EC 1.2.1.11]

Name of this pathway: Monobactam biosynthesis - Streptococcus agalactiae NGBS061
KEGG pathway sage00261
Class: Metabolism > Biosynthesis of other secondary metabolites
